gapseq_com (YunliEricHsieh/IMIC): starch degradation III
Organism: an organism or community that the file does not name
8 reactions and 20 genes.
The model file names no subsystems; reactions are grouped by the subsystem or pathway that their identifiers have in BiGG, VMH, KEGG or MetaCyc, so a group may be only a fragment of its pathway.

reaction | equation | compartment | EC | gene rule | PMID
alpha-D-Glucose 1-phosphate 1,6-phosphomutase | Glucose-1-phosphate-c0 -> D-glucose-6-phosphate-c0 | c 8 | - | HLX50_01005 | -
alpha-D-Glucose 1-phosphate 1,6-phosphomutase | D-glucose-6-phosphate-c0 -> Glucose-1-phosphate-c0 | c 8 | - | HLX50_05355 or HLX50_09775 or HLX50_10420 or HLX50_18945 or HLX50_19225 | -
alpha-D-glucose 1,6-phosphomutase | Glucose-1-phosphate-c0 -> beta-D-Glucose 6-phosphate-c0 | c 8 | - | HLX50_02800 or HLX50_04975 or HLX50_07435 or HLX50_10565 or HLX50_15330 or HLX50_19340 or HLX50_21555 | -
alpha-D-glucose 1,6-phosphomutase | beta-D-Glucose 6-phosphate-c0 -> Glucose-1-phosphate-c0 | c 8 | - | HLX50_02025 | -
D-Ribose 1,5-phosphomutase | Ribose 1-phosphate-c0 -> ribose-5-phosphate-c0 | c 8 | - | HLX50_10720 | -
D-Ribose 1,5-phosphomutase | ribose-5-phosphate-c0 -> Ribose 1-phosphate-c0 | c 8 | - | HLX50_15205 and HLX50_21835 | -
alpha-D-Hexose 1-phosphate 1,6-phosphomutase | alpha-D-Hexose 1-phosphate-c0 -> alpha-D-Hexose 6-phosphate-c0 | c 8 | - | HLX50_08110 | -
alpha-D-Hexose 1-phosphate 1,6-phosphomutase | alpha-D-Hexose 6-phosphate-c0 -> alpha-D-Hexose 1-phosphate-c0 | c 8 | - | HLX50_04175 and HLX50_04180 | -